One subsystem of Path2Models BMID000000140252, a genome-scale metabolic model of Syntrophobacter fumaroxidans (strain DSM 10017 / MPOB): 3 reactions and 4 genes.
The model assigns no subsystems; reactions are grouped by the KEGG pathway of their KEGG reaction, so a group may be only a fragment of its pathway. Arrows are two-way because the pipeline did not curate directions.

1. reduced ferredoxin:acetylene oxidoreductase (ATP-hydrolysing), EC 1.18.6.1
   2 H(+) + reduced ferredoxin + H2O + ATP + acetylene <=> oxidized ferredoxin + ADP + phosphate + ethene  (intracellular)
   Genes: Sfum_1015 or Sfum_1016 or Sfum_1019

2. trans-3-Chloro-2-propene-1-ol:NAD+ oxidoreductase, EC 1.1.1.1
   H(+) + NADH(2-) + trans-3-Chloroallyl aldehyde <=> 3-chloroprop-2-en-1-ol + NAD(+)  (intracellular)
   Genes: Sfum_0829

3. cis-3-chloro-2-propene-1-ol:NAD+ oxidoreductase, EC 1.1.1.1
   H(+) + NADH(2-) + cis-3-Chloroallyl aldehyde <=> cis-3-chloroprop-2-en-1-ol + NAD(+)  (intracellular)
   Genes: Sfum_0829

Subsystem: Chloroalkane and chloroalkene degradation